One subsystem of The Consensus Genome-Scale Metabolic Model of Yeast (hongzhonglu/digital_cell_course), a genome-scale metabolic model of Saccharomyces cerevisiae S288C: 14 reactions.

1. H2O transport, cytoplasm-mitochondrial membrane
   H2O [cytoplasm] <=> H2O [mitochondrial membrane]

2. carbon dioxide transport, cytoplasm-mitochondrial membrane
   CO2 [cytoplasm] <=> CO2 [mitochondrial membrane]

3. palmitoleoyl-CoA transport, cytoplasm-mitochondrial membrane
   palmitoleoyl-CoA(4-) [cytoplasm] <=> palmitoleoyl-CoA(4-) [mitochondrial membrane]

4. oleoyl-CoA transport, cytoplasm-mitochondrial membrane
   oleoyl-CoA [cytoplasm] <=> oleoyl-CoA [mitochondrial membrane]

5. diglyceride (1-16:0, 2-16:1) transport, mitochondrial membrane-cytoplasm
   diglyceride (1-16:0, 2-16:1) [mitochondrial membrane] <=> diglyceride (1-16:0, 2-16:1) [cytoplasm]

6. diglyceride (1-16:1, 2-16:1) transport, mitochondrial membrane-cytoplasm
   diglyceride (1-16:1, 2-16:1) [mitochondrial membrane] <=> diglyceride (1-16:1, 2-16:1) [cytoplasm]

7. diglyceride (1-18:0, 2-16:1) transport, mitochondrial membrane-cytoplasm
   diglyceride (1-18:0, 2-16:1) [mitochondrial membrane] <=> diglyceride (1-18:0, 2-16:1) [cytoplasm]

8. diglyceride (1-18:1, 2-16:1) transport, mitochondrial membrane-cytoplasm
   diglyceride (1-18:1, 2-16:1) [mitochondrial membrane] <=> diglyceride (1-18:1, 2-16:1) [cytoplasm]

9. diglyceride (1-16:0, 2-18:1) transport, mitochondrial membrane-cytoplasm
   diglyceride (1-16:0, 2-18:1) [mitochondrial membrane] <=> diglyceride (1-16:0, 2-18:1) [cytoplasm]

10. diglyceride (1-16:1, 2-18:1) transport, mitochondrial membrane-cytoplasm
   diglyceride (1-16:1, 2-18:1) [mitochondrial membrane] <=> diglyceride (1-16:1, 2-18:1) [cytoplasm]

11. palmitate transport, mitochondrial membrane-cytoplasm
   palmitate [mitochondrial membrane] <=> palmitate [cytoplasm]

12. stearate transport, mitochondrial membrane-cytoplasm
   stearate [mitochondrial membrane] <=> stearate [cytoplasm]

13. phosphatidylglycerol transport
   phosphatidylglycerol backbone [mitochondrial membrane] => phosphatidylglycerol backbone [cytoplasm]
   Note: pseudo-reaction part of the SLIMEr formalism (PR #112); units in mg/gDWh

14. cardiolipin transport
   cardiolipin backbone [mitochondrial membrane] => cardiolipin backbone [cytoplasm]
   Note: pseudo-reaction part of the SLIMEr formalism (PR #112); units in mg/gDWh

Subsystem: Transport [c, mm]